A KEGG organism pathway
Organism: Bacillus sp. JS (Prokaryotes > Bacteria > Bacilli > Bacillus)
The steps and any description are KEGG's general ones. This genome's genes are matched to them by orthology.

Reactions:
* (3S)-3-Hydroxyadipyl-CoA => 3-Oxoadipyl-CoA. (3S)-3-Hydroxyadipyl-CoA + NAD+ <=> 3-Oxoadipyl-CoA + NADH + H+ (R06941, EC 1.1.1.157). Catalysed by 3-hydroxybutyryl-CoA dehydrogenase: MY9_0745, MY9_2434.
* Phenylpyruvate <=> L-Phenylalanine. L-Phenylalanine + 2-Oxoglutarate <=> Phenylpyruvate + L-Glutamate (R00694, EC 2.6.1.1, 2.6.1.9). Catalysed by aspartate aminotransferase: MY9_2242; histidinol-phosphate aminotransferase: MY9_2268; aspartate aminotransferase: MY9_1053.
* D-Phenylalanine <=> Phenylpyruvate. D-Phenylalanine + 2-Oxoglutarate <=> Phenylpyruvate + D-Glutamate (R01582, EC 2.6.1.21). Catalysed by D-alanine transaminase: MY9_1062.
* L-Phenylalanine => Phenylpyruvate. L-Phenylalanine + H2O + Oxygen <=> Phenylpyruvate + Ammonia + Hydrogen peroxide (R00689, EC 1.4.3.2). Catalysed by L-amino-acid oxidase: MY9_2059.
* Phenethylamine <=> Phenylacetaldehyde. Phenethylamine + Oxygen + H2O <=> Phenylacetaldehyde + Ammonia + Hydrogen peroxide (R02613, EC 1.4.3.4). Catalysed by monoamine oxidase: MY9_2059.

Compounds on the reference map, across all species:
Pyruvate; Acetyl-CoA; Succinate; L-Phenylalanine; L-Tyrosine; Acetaldehyde; Succinyl-CoA; Fumarate; Phenylpyruvate; trans-Cinnamate; Benzoyl-CoA; Phenylacetyl-CoA; 2-Hydroxy-2,4-pentadienoate; Phenylacetaldehyde; 4-Hydroxyphenylacetate; 3-(2-Hydroxyphenyl)propanoate; trans-2-Hydroxycinnamate; alpha-Oxo-benzeneacetic acid; 3-Oxoadipyl-CoA; D-Phenylalanine; 2-Phenylacetamide; 2-Hydroxy-3-phenylpropenoate; N-Acetyl-L-phenylalanine; 4-Hydroxy-2-oxopentanoate; 3-(2,3-Dihydroxyphenyl)propanoate; Phenylacetylglutamine; 2-Hydroxy-6-oxonona-2,4-diene-1,9-dioate; Phenethylamine; 3-Hydroxyphenylacetate; Phenylacetylglycine; Phenyllactate; Phenylpropanoate; 2-Hydroxyphenylacetate; Phenylethyl alcohol; 2,6-Dihydroxyphenylacetate; Phenylacetic acid; 3-(3-Hydroxyphenyl)propanoic acid; cis-3-(Carboxy-ethyl)-3,5-cyclo-hexadiene-1,2-diol; trans-3-Hydroxycinnamate; cis-3-(3-Carboxyethenyl)-3,5-cyclohexadiene-1,2-diol; trans-2,3-Dihydroxycinnamate; 2-Hydroxy-6-ketononatrienedioate; 5-Carboxy-2-pentenoyl-CoA; (3S)-3-Hydroxyadipyl-CoA; Phenylglyoxylyl-CoA; 3-Oxo-5,6-dehydrosuberyl-CoA; 3-Oxo-5,6-dehydrosuberyl-CoA semialdehyde; 2-Oxepin-2(3H)-ylideneacetyl-CoA; 2-(1,2-Epoxy-1,2-dihydrophenyl)acetyl-CoA

Name of this pathway: Phenylalanine metabolism - Bacillus sp. JS
KEGG pathway bjs00360
Class: Metabolism > Amino acid metabolism

Related pathways:
* Glycolysis / Gluconeogenesis; Citrate cycle (TCA cycle); Tyrosine metabolism; Benzoate degradation; Phenylalanine, tyrosine and tryptophan biosynthesis
